# Phospholipid Biosynthesis CL(14:0/16:0/18:1(9Z)/14:0) (PW621158)

Organism: Bacteroides nordii CL02T12C05
Category: Metabolic
Propagated by homology from PW001037

## Summary
Phospholipids are membrane components in E. coli. The major phospholipids of E. coli are phosphatidylethanolamine, phosphatidylglycerol, and cardiolipin. All phospholipids contain sn-glycerol-3-phosphate esterified with fatty acids at the sn-1 and sn-2 positions. The reaction starts from a glycerone phosphate (dihydroxyacetone phosphate) produced in glycolysis. The glycerone phosphate is transformed into an sn-glycerol 3-phosphate (glycerol 3 phosphate) by NADPH-driven glycerol-3-phosphate dehydrogenase. sn-Glycerol 3-phosphate is transformed to a 1-acyl-sn-glycerol 3-phosphate (lysophosphatidic acid). This can be achieved by an sn-glycerol-3-phosphate acyltransferase that interacts either with a long-chain acyl-CoA or with an acyl-[acp]. The 1-acyl-sn-glycerol 3-phosphate is transformed into a 1,2-diacyl-sn-glycerol 3-phosphate (phosphatidic acid) through a 1-acylglycerol-3-phosphate O-acyltransferase. This compound is then converted into a CPD-diacylglycerol through a CTP phosphatidate cytididyltransferase. CPD-diacylglycerol can be transformed either into an L-1-phosphatidylserine or an L-1-phosphatidylglycerol-phosphate through a phosphatidylserine synthase or a phosphatidylglycerophosphate synthase, respectively. The L-1-phosphatidylserine transforms into L-1-phosphatidylethanolamine through a phosphatidylserine decarboxylase. On the other hand, L-1-phosphatidylglycerol-phosphate gets transformed into an L-1-phosphatidyl-glycerol through a phosphatidylglycerophosphatase. These 2 products combine to produce a cardiolipin and an ethanolamine. The L-1 phosphatidyl-glycerol can also interact with cardiolipin synthase resulting in a glycerol and a cardiolipin.